Taurine and hypotaurine metabolism - Citrobacter sp. CRE-46
KEGG pathway cie00430
Organism: Citrobacter sp. CRE-46 (Prokaryotes > Bacteria > Enterobacteria > Citrobacter)
Derived from the reference map by orthology, which does not show that the pathway is active here.
Only part of this genome's gene assignments is listed here.
Class: Metabolism > Metabolism of other amino acids

## Phosphate acetyltransferase-acetate kinase pathway, acetyl-CoA => acetate (module M00579, complete in this genome)
1. Acetyl-CoA <=> Acetyl phosphate. Acetyl-CoA + Orthophosphate <=> CoA + Acetyl phosphate (R00230, EC 2.3.1.8). Catalysed by phosphate acetyltransferase: AN232_12330.
2. Acetyl phosphate <=> Acetate. ATP + Acetate <=> ADP + Acetyl phosphate (R00315, EC 2.7.2.1). Catalysed by acetate kinase: AN232_12335.

## Further reactions
  Taurine => 5-L-Glutamyl-taurine. (5-L-Glutamyl)-peptide + Taurine <=> Peptide + 5-L-Glutamyl-taurine (R01687, EC 2.3.2.2). Catalysed by gamma-glutamyltranspeptidase / glutathione hydrolase: AN232_05990.
  Taurine => Aminoacetaldehyde + Sulfite. Taurine + 2-Oxoglutarate + Oxygen <=> Sulfite + Aminoacetaldehyde + Succinate + CO2 (R05320, EC 1.14.11.17). Catalysed by taurine dioxygenase: AN232_24540.

## Modules complete in this genome
  Phosphate acetyltransferase-acetate kinase pathway, acetyl-CoA => acetate (M00579)
